A KEGG organism pathway
Organism: Actinomyces sp. HMT897 (Prokaryotes > Bacteria > Actinomycetota > Actinomyces)
Derived from the reference map by orthology, which does not show that the pathway is active here.
Only part of this genome's gene assignments is listed here.

## Genes
JJJ15_08760: exo-alpha-sialidase [K01186; EC 3.2.1.18]
JJJ15_06345: DUF4981 domain-containing protein [K01190; EC 3.2.1.23]

Name of this pathway: Other glycan degradation - Actinomyces sp. HMT897
KEGG pathway acth00511
Class: Metabolism > Glycan biosynthesis and metabolism
